Cofactor and Prosthetic Group Biosynthesis in Francisella halioticida
Subsystem of KBase model GCF_002211785.1, a genome-scale metabolic model of Francisella halioticida. It holds 5 reactions and 8 genes.
The model file names no subsystems; reactions are grouped by the subsystem or pathway that their identifiers have in BiGG, VMH, KEGG or MetaCyc, so a group may be only a fragment of its pathway.

- S-Adenosyl-L-methionine + S + Dethiobiotin → L-Methionine + H+ + BIOT + 5'-Deoxyadenosine in the cytosol. Biotin synthase (EC 2.8.1.6), encoded by CDV26_RS07680.
- NADH + H+ + 2-C-methyl-D-erythritol2-4-cyclodiphosphate → H2O + NAD + 1-Hydroxy-2-methyl-2-butenyl 4-diphosphate in the cytosol. 2C-methyl-D-erythritol 2,4 cyclodiphosphate dehydratase, encoded by CDV26_RS04430.
- S-Adenosyl-L-methionine + 2-Demethylmenaquinone 8 → S-Adenosyl-homocysteine + H+ + Menaquinone 8 in the cytosol. S-adenosylmethione:2-demethylmenaquinone methyltransferase, encoded by CDV26_RS03240.
- ATP + L-Tyrosine + L-Cysteine + 1-deoxy-D-xylulose5-phosphate → H2O + CO2 + PPi + AMP + L-Alanine + 2 H+ + 4-Methyl-5--2-phosphoethyl-thiazole + 4-Hydroxy-benzylalcohol in the cytosol. thiazole phosphate synthesis, encoded by CDV26_RS08115 and CDV26_RS04020 and CDV26_RS01105 and CDV26_RS04010 and CDV26_RS03415.
- H2O + NAD + AIR → NADH + 2 Formate + 4 H+ + 4-Amino-5-phosphomethyl-2-methylpyrimidine in the cytosol. 4-amino-2-methyl-5-phosphomethylpyrimidine synthetase, no gene assigned.